One subsystem of No description (dengxiao01/model_contorl), a genome-scale metabolic model of Caenorhabditis elegans: 10 reactions and 9 genes.
The model file names no subsystems; reactions are grouped by the subsystem or pathway that their identifiers have in BiGG, VMH, KEGG or MetaCyc, so a group may be only a fragment of its pathway.

reaction | equation | compartment | EC | gene rule | PMID
mnxr102169 | (R)-3-hydroxy-2-oxo-4-phosphooxybutanoate + L-glutamate ⇌ 2-oxoglutarate + 4-(phosphooxy)-L-threonine | generic compartment 1 | 2.6.1.52 | F26H9.5 | -
mnxr102438 | pyridoxal 5'-phosphate + H2O2 ⇌ pyridoxine 5'-phosphate + O2 | generic compartment 1 | 1.4.3.5 | F57B9.1 | -
mnxr103355 | pyridoxal 5'-phosphate + NH4(+) + H2O2 ⇌ pyridoxamine 5'-phosphate + O2 + H2O | generic compartment 1 | 1.4.3.5 | F57B9.1 | -
mnxr103361 | pyridoxal 5'-phosphate + H(+) + ADP ⇌ pyridoxal + ATP | generic compartment 1 | 2.7.1.35 | pdxk-1;F57C9.1 | -
mnxr145755 | 2 H(+) + beta-nicotinamide D-ribonucleotide + AMP ⇌ NAD(+) + H2O | generic compartment 1 | 3.6.1.22, 3.6.1.9 | ndx-9;F13H10.2 | -
mnxr145761 | ADP-ribose + nicotinamide ⇌ H(+) + NAD(+) + H2O | generic compartment 1 | 3.2.2.5, 3.2.2.6, 3.5.1.- | tir-1;nsy-2;F13B10.1 | -
mnxr146812 | NADH + H(+) + S-formylglutathione ⇌ S-(hydroxymethyl)glutathione + NAD(+) | generic compartment 1 | 1.-.-.-, 1.1.1.1, 1.1.1.284 | adh-5 | -
mnxr188489 | 5-phospho-alpha-D-ribose 1-diphosphate + nicotinate + ATP + H2O ⇌ nicotinate beta-D-ribonucleotide + diphosphate + ADP + phosphate | generic compartment 1 | 2.4.2.11, 6.3.4.21 | nprt-1;Y54G2A.17 | -
mnxr189646 | GTP + H2O ⇌ H(+) + 7,8-dihydroneopterin 3'-triphosphate + formate | generic compartment 1 | 3.5.4.16 | cat-4;F32G8.6 | -
mnxr190914 | (6S)-5,6,7,8-tetrahydrofolate + NADP(+) ⇌ H(+) + 7,8-dihydrofolate + NADPH | generic compartment 1 | 1.5.1.3, 1.5.1.5 | dhfr-1;C36B1.7 | -

Genes: F26H9.5, F57B9.1, pdxk-1;F57C9.1, ndx-9;F13H10.2, tir-1;nsy-2;F13B10.1, adh-5, nprt-1;Y54G2A.17, cat-4;F32G8.6, dhfr-1;C36B1.7

Subsystem: Cofactor and Prosthetic Group Biosynthesis